One subsystem of Path2Models BMID000000142496, a genome-scale metabolic model of Tistrella mobilis (strain KA081020-065): 1 reaction and 1 gene.
The model assigns no subsystems; reactions are grouped by the KEGG pathway of their KEGG reaction, so a group may be only a fragment of its pathway. Arrows are two-way because the pipeline did not curate directions.

1. (4-hydroxyphenyl)ethan-1-one,NADPH:oxygen oxidoreductase (ester-forming), EC 1.14.13.84
   H2O + 4-hydroxyphenyl acetate + NADP(+) <=> H(+) + 4'-hydroxyacetophenone + dioxygen + NADPH  (intracellular)
   Genes: TMO_b0525

Subsystem: Bisphenol degradation